SRR9220105.asm1 (Gibbons-Lab/2021_microbiome_course_data): Valine, leucine and isoleucine degradation
Organism: an organism or community that the file does not name
12 reactions and 19 genes.
The model file names no subsystems; reactions are grouped by the subsystem or pathway that their identifiers have in BiGG, VMH, KEGG or MetaCyc, so a group may be only a fragment of its pathway.

1. Methylcrotonoyl-CoA carboxylase (MCCC), EC 6.4.1.4
   3-Methylbut-2-enoyl-CoA + ATP + Bicarbonate -> 3-Methylglutaconyl-CoA + ADP + H+ + Phosphate  (cytosol)
   Genes: k141_420_359
   KEGG R04138; MetaNetX MNXR101411

2. Methylglutaconyl-CoA hydratase (MGCH), EC 4.2.1.18
   3-Methylglutaconyl-CoA + H2O <-> Hydroxymethylglutaryl CoA  (cytosol)
   Genes: k141_11_141 or k141_420_20
   MetaNetX MNXR101513

3. MCTC_1
   3-Methylbut-2-enoyl-CoA + ATP + Bicarbonate -> 3-Methylglutaconyl-CoA + ADP + Phosphate + H+  (cytosol)
   Genes: k141_335_20

4. 2-oxoisovalerate dehydrogenase (acylating; 4-methyl-2-oxopentaoate) (OIVD1r), EC 1.2.1.25
   4-Methyl-2-oxopentanoate + CoA + NAD+ <-> CO2 + Isovaleryl-CoA + NADH  (cytosol)
   Genes: (k141_250_77 and k141_250_78) or (k141_250_78 and k141_77_187) or (k141_441_23 and k141_77_187)
   Rhea 25177, 25178; KEGG R01651; MetaNetX MNXR102172

5. 2-oxoisovalerate dehydrogenase (acylating; 3-methyl-2-oxobutanoate) (OIVD2), EC 1.2.1.25
   3-Methyl-2-oxobutanoate + CoA + NAD+ -> CO2 + Isobutyryl-CoA + NADH  (cytosol)
   Genes: (k141_250_77 and k141_250_78) or (k141_250_78 and k141_77_187) or (k141_441_23 and k141_77_187)
   Rhea 13997, 13998; KEGG R01210; MetaNetX MNXR102173

6. R02661 (FADE233)
   FAD + Isobutyryl-CoA <-> 2-Methylprop-2-enoyl-CoA + FADH2  (cytosol)
   Genes: k141_301_13

7. 3-hydroxyacyl-CoA dehydratase (3-hydroxyisobutyryl-CoA) (mitochondria) (ECOAH12), EC 4.2.1.17
   2-Methylprop-2-enoyl-CoA + H2O -> (S)-3-Hydroxyisobutyryl-CoA  (cytosol)
   Genes: k141_11_140 or k141_11_141 or k141_401_117
   Rhea 31175, 31176; KEGG R04224; MetaNetX MNXR138263

8. 2-oxoisovalerate dehydrogenase (acylating; 3-methyl-2-oxopentanoate) (OIVD3), EC 1.2.1.25
   (S)-3-Methyl-2-oxopentanoate + CoA + NAD+ -> 2-Methylbutanoyl-CoA + CO2 + NADH  (cytosol)
   Genes: (k141_250_77 and k141_250_78) or (k141_250_78 and k141_77_187) or (k141_441_23 and k141_77_187)
   Rhea 30907, 30908; MetaNetX MNXR102174

9. 2-oxoisovalerate dehydrogenase (acylating; 3-methyl-2-oxopentanoate) (ACOADH1), EC 1.3.99.3
   2-Methylbutanoyl-CoA + FAD -> Trans-2-Methylbut-2-enoyl-CoA + FADH2  (cytosol)
   Genes: k141_301_13
   Rhea 43780, 43781; MetaNetX MNXR95306

10. 2 Methylprop 2 enoyl CoA  2 Methylbut 2 enoyl CoA (ECOAH9ir), EC 4.2.1.17
   Trans-2-Methylbut-2-enoyl-CoA + H2O -> (S)-3-Hydroxy-2-methylbutyryl-CoA  (cytosol)
   Genes: k141_11_140 or k141_11_141 or k141_401_117
   Rhea 31119, 31120; KEGG R04204; MetaNetX MNXR97894

11. 3 hydroxyacyl CoA dehydrogenase  2 Methylacetoacetyl CoA (HACD9), EC 1.1.1.178, 1.1.1.35
   (S)-3-Hydroxy-2-methylbutyryl-CoA + NAD+ <-> 2-Methyl-3-acetoacetyl-CoA + H+ + NADH  (cytosol)
   Genes: k141_11_142 or k141_276_287 or k141_335_5 or k141_401_438
   Rhea 13281, 13282; KEGG R04203; MetaNetX MNXR100550

12. 2-Methylacetyl-CoA thiolase (MACCOAT), EC 2.3.1.16, 2.3.1.9
   2-Methyl-3-acetoacetyl-CoA + CoA -> Acetyl-CoA + Propanoyl-CoA  (cytosol)
   Genes: k141_11_144 or k141_335_6 or k141_401_152 or k141_401_42
   Rhea 30719, 30720; KEGG R00927; MetaNetX MNXR95195

Genes: k141_301_13, k141_11_140, k141_11_141, k141_401_117, k141_11_142, k141_276_287, k141_335_5, k141_401_438, k141_11_144, k141_335_6, k141_401_152, k141_401_42, k141_420_359, k141_335_20, k141_420_20, k141_250_77, k141_250_78, k141_77_187, k141_441_23